One subsystem of AAA028A23_SEED_model (celawson87/reverseEcology), a genome-scale metabolic model of an organism or community that the file does not name: 6 reactions and 6 genes.
The model file names no subsystems; reactions are grouped by the subsystem or pathway that their identifiers have in BiGG, VMH, KEGG or MetaCyc, so a group may be only a fragment of its pathway.

1. (S)-lactaldehyde:NAD+ oxidoreductase, EC 1.2.1.21
   L-Lactaldehyde + H2O + NAD <=> 2 H+ + L-Lactate + NADH  (cytosol_0)
   Genes: kb|g.261713.CDS.279

2. (S)-Lactate:ferricytochrome-c 2-oxidoreductase, EC 1.1.2.3
   L-Lactate + 2 Cytochrome c3+ <=> 2 H+ + Pyruvate + 2 Cytochrome c2+  (cytosol_0)
   Genes: kb|g.261713.CDS.441

3. ATP:pyruvate,orthophosphate phosphotransferase, EC 2.7.9.1
   H+ + ATP + Pyruvate + Phosphate <=> AMP + PPi + Phosphoenolpyruvate  (cytosol_0)
   Genes: kb|g.261713.CDS.267

4. Orthophosphate:oxaloacetate carboxyl-lyase (phosphorylating), EC 4.1.1.31
   2 H+ + Oxaloacetate + Phosphate <=> H2O + CO2 + Phosphoenolpyruvate  (cytosol_0)
   Genes: kb|g.261713.CDS.266

5. S-(2-Hydroxyacyl)glutathione hydrolase, EC 3.1.2.6
   H2O + (R)-S-Lactoylglutathione => H+ + GSH + D-Lactate  (cytosol_0)
   Genes: kb|g.261713.CDS.5

6. (S)-Malate:NADP+ oxidoreductase(oxaloacetate-decarboxylating), EC 4.1.1.3
   L-Malate + NADP => Pyruvate + CO2 + NADPH  (cytosol_0)
   Genes: kb|g.261713.CDS.592

Subsystem: Pyruvate metabolism